One subsystem of Path2Models BMID000000142536, a genome-scale metabolic model of Corynebacterium pseudotuberculosis (strain C231): 19 reactions and 9 genes.
The model assigns no subsystems; reactions are grouped by the KEGG pathway of their KEGG reaction, so a group may be only a fragment of its pathway. Arrows are two-way because the pipeline did not curate directions.

reaction | equation | compartment | EC | gene rule | PMID
dihydrofolate:NAD+ oxidoreductase | H(+) + NADH(2-) + folate <=> dihydrofolate(2-) + NAD(+) | intracellular | 1.5.1.3 | CpC231_0631 | -
5,6,7,8-tetrahydrofolate:NAD+ oxidoreductase | H(+) + NADH(2-) + dihydrofolate(2-) <=> (6S)-5,6,7,8-tetrahydrofolate + NAD(+) | intracellular | 1.5.1.3 | CpC231_0631 | -
5,6,7,8-tetrahydrofolate:NAD+ oxidoreductase | 2 H(+) + 2 NADH(2-) + folate <=> (6S)-5,6,7,8-tetrahydrofolate + 2 NAD(+) | intracellular | 1.5.1.3 | CpC231_0631 | -
5,6,7,8-tetrahydrofolate:NADP+ oxidoreductase | H(+) + dihydrofolate(2-) + NADPH <=> NADP(+) + (6S)-5,6,7,8-tetrahydrofolate | intracellular | 1.5.1.3 | CpC231_0631 | -
dihydrofolate:NADP+ oxidoreductase | H(+) + NADPH + folate <=> dihydrofolate(2-) + NADP(+) | intracellular | 1.5.1.3 | CpC231_0631 | -
7,8-dihydropteroate:L-glutamate ligase (ADP-forming) | H(+) + dihydrofolate(2-) + ADP + phosphate <=> ATP + L-glutamate + 7,8-dihydropteroate | intracellular | 6.3.2.12, 6.3.2.17 | CpC231_1594 | -
2-amino-4-hydroxy-6-hydroxymethyl-7,8-dihydropteridine-diphosphate:4-aminobenzoate 2-amino-4-hydroxydihydropteridine-6-methenyltransferase | 2-Amino-4-hydroxy-6-hydroxymethyl-7,8-dihydropteridine diphosphate + 4-aminobenzoate <=> diphosphate(3-) + 7,8-dihydropteroate | intracellular | 2.5.1.15 | CpC231_0781 or CpC231_1782 | -
2-amino-4-hydroxy-6-hydroxymethyl-7,8-dihydropteridine:4-aminobenzoate 2-amino-4-hydroxydihydropteridine-6-methenyltransferase | H2O + 7,8-dihydropteroate <=> 4-aminobenzoate + 2-amino-6-(hydroxymethyl)-7,8-dihydropteridin-4-ol | intracellular | 2.5.1.15 | CpC231_0781 or CpC231_1782 | -
ATP:2-amino-4-hydroxy-6-hydroxymethyl-7,8-dihydropteridine 6'-pyrophosphotransferase | H(+) + 2-Amino-4-hydroxy-6-hydroxymethyl-7,8-dihydropteridine diphosphate + AMP <=> ATP + 2-amino-6-(hydroxymethyl)-7,8-dihydropteridin-4-ol | intracellular | 2.7.6.3 | CpC231_1780 | -
2-amino-4-hydroxy-6-(D-erythro-1,2,3-trihydroxypropyl)-7,8-dihydropteridine glycolaldehyde-lyase | 7,8-dihydroneopterin <=> glycolaldehyde + 2-amino-6-(hydroxymethyl)-7,8-dihydropteridin-4-ol | intracellular | 4.1.2.25 | CpC231_1781 | -
4-amino-4-deoxychorismate pyruvate-lyase | H(+) + pyruvate + 4-aminobenzoate <=> 4-amino-4-deoxychorismate(1-) | intracellular | 4.1.3.38 | CpC231_1711 | -
chorismate:L-glutamine aminotransferase | chorismate(2-) + L-glutamine zwitterion <=> 4-amino-4-deoxychorismate(1-) + L-glutamate | intracellular | 2.6.1.85 | CpC231_1599 | -
Tetrahydrofolyl-[Glu](n):L-glutamate gamma-ligase (ADP-forming) | Tetrahydrofolyl-[Glu](n) + ATP + L-glutamate <=> Tetrahydrofolyl-[Glu](n) + ADP + phosphate | intracellular | 6.3.2.17 | CpC231_1594 | -
Tetrahydrofolate:L-glutamate gamma-ligase (ADP-forming) | ATP + (6S)-5,6,7,8-tetrahydrofolate + L-glutamate <=> a tetrahydrofolate-glutamate + ADP + phosphate | intracellular | 6.3.2.17 | CpC231_1594 | -
5,6,7,8-tetrahydrofolate:NADP+ oxidoreductase | 2 H(+) + 2 NADPH + folate <=> 2 NADP(+) + (6S)-5,6,7,8-tetrahydrofolate | intracellular | 1.5.1.3 | CpC231_0631 | -
2-Amino-4-hydroxy-6-(erythro-1,2,3-trihydroxypropyl) dihydropteridine triphosphate hydrolase | H(+) + H2O + 7,8-dihydroneopterin 3'-triphosphate(4-) <=> 2,5-Diamino-6-(5'-triphosphoryl-3',4'-trihydroxy-2'-oxopentyl)- amino-4-oxopyrimidine | intracellular | 3.5.4.16 | CpC231_1783 | -
2,5-Diaminopyrimidine nucleoside triphosphate mutase | H(+) + triaminopyrimidine triphosphate <=> 2,5-Diamino-6-(5'-triphosphoryl-3',4'-trihydroxy-2'-oxopentyl)- amino-4-oxopyrimidine | intracellular | 3.5.4.16 | CpC231_1783 | -
GTP 8,9-hydrolase | H(+) + H2O + GTP <=> Formamidopyrimidine nucleoside triphosphate | intracellular | 3.5.4.16 | CpC231_1783 | -
formamidopyrimidine nucleoside triphosphate amidohydrolase | H2O + Formamidopyrimidine nucleoside triphosphate <=> 2 H(+) + formate + triaminopyrimidine triphosphate | intracellular | 3.5.4.16 | CpC231_1783 | -

Genes: CpC231_0631, CpC231_1599, CpC231_1711, CpC231_1594, CpC231_0781, CpC231_1782, CpC231_1780, CpC231_1781, CpC231_1783

Subsystem: Folate biosynthesis